Blood group biosynthesis in Homo sapiens
Subsystem of workspace (SysBioChalmers/LiverCellMetabolismSimulation), a genome-scale metabolic model of Homo sapiens. It holds 46 reactions and 17 genes.

reaction | equation | compartment | EC | gene rule | PMID
HMR_8275 | LacCer pool + UDP-N-acetylglucosamine -> lc3Cer + UDP | Golgi apparatus | 2.4.1.206 | B3GNT5 | -
HMR_8276 | lc3Cer + UDP-galactose -> lc4Cer + UDP | Golgi apparatus | 2.4.1.- | B3GALT5 | -
HMR_8262 | GDP-L-fucose + lc4Cer -> GDP + type I H glycolipid | Golgi apparatus | 2.4.1.69 | FUT1 or FUT2 | -
HMR_8263 | type I H glycolipid + UDP-N-acetyl-D-galactosamine -> type I A glycolipid + UDP | Golgi apparatus | - | ABO | -
HMR_8264 | GDP-L-fucose + type I A glycolipid -> fucacgalfucgalacglcgalgluside heparan sulfate + GDP | Golgi apparatus | 2.4.1.65 | FUT5 or FUT6 or FUT3 | -
HMR_8267 | type I H glycolipid + UDP-galactose -> type I B glycolipid + UDP | Golgi apparatus | 2.4.1.40 | ABO or ENSG00000256062 | -
HMR_8268 | GDP-L-fucose + type I B glycolipid -> fucgalfucgalacglcgalgluside heparan sulfate + GDP | Golgi apparatus | 2.4.1.65 | FUT5 or FUT6 or FUT3 | -
3-Galactosyl-N-Acetylglucosaminide 4-Alpha-L-Fucosyltransferase | GDP-L-fucose + type I H glycolipid -> GDP + glycolipid | Golgi apparatus | 2.4.1.65 | FUT5 or FUT6 or FUT3 | -
HMR_8274 | GDP-L-fucose + lc4Cer -> GDP + glycolipid | Golgi apparatus | 2.4.1.65 | FUT5 or FUT6 or FUT3 | -
HMR_8318 | CMP-N-acetylneuraminate + lc4Cer -> acngalacglcgalgluside heparan sulfate + CMP | Golgi apparatus | 2.4.99.6 | ST3GAL4 or ST3GAL3 | -
HMR_8319 | acngalacglcgalgluside heparan sulfate + GDP-L-fucose -> GDP + IV3Neu5Ac,III4Fuc-Lc4Cer | Golgi apparatus | - | FUT3 | -
HMR_8277 | lc3Cer + UDP-galactose -> lactoneotetraosylceramide + UDP | Golgi apparatus | 2.4.1.- | B3GNT3 | -
HMR_8278 | lactoneotetraosylceramide + UDP-N-acetylglucosamine -> nLc5Cer + UDP | Golgi apparatus | 2.4.1.- | B3GNT2 | -
HMR_8279 | nLc5Cer [Golgi apparatus] + UDP-galactose [Golgi apparatus] -> nLc6Cer [cytosol] + UDP [Golgi apparatus] | several | 2.4.1.- | B3GNT3 | -
HMR_8280 | GDP-L-fucose + lactoneotetraosylceramide -> GDP + type II H glycolipid | Golgi apparatus | 2.4.1.69 | FUT1 or FUT2 | -
HMR_8281 | type II H glycolipid + UDP-galactose -> galfuc12gal14acglcgalgluside heparan sulfate + UDP | Golgi apparatus | 2.4.1.40 | ABO or ENSG00000256062 | -
HMR_8284 | type II H glycolipid + UDP-N-acetyl-D-galactosamine -> acgalfuc12gal14acglcgalgluside heparan sulfate + UDP | Golgi apparatus | 2.4.1.40 | ABO or ENSG00000256062 | -
HMR_8285 | acgalfuc12gal14acglcgalgluside heparan sulfate + UDP-galactose -> galacgalfuc12gal14acglcgalgluside heparan sulfate + UDP | Golgi apparatus | 2.4.1.- | B3GNT3 | -
HMR_8286 | galacgalfuc12gal14acglcgalgluside heparan sulfate + GDP-L-fucose -> GDP + type III H glycolipid | Golgi apparatus | 2.4.1.69 | FUT1 or FUT2 | -
HMR_8288 | type III H glycolipid + UDP-N-acetyl-D-galactosamine -> type III A glycolipid + UDP | Golgi apparatus | 2.4.1.40 | ABO or ENSG00000256062 | -
HMR 8287 | GDP-L-fucose + type II H glycolipid -> GDP + glycolipid | Golgi apparatus | 2.4.1.- | FUT9 | -
HMR_8322 | GDP-L-fucose + lactoneotetraosylceramide -> GDP + lacto-N-fucopentaosyl-III-ceramide | Golgi apparatus | 2.4.1.- | FUT9 | -
HMR_8325 | CMP-N-acetylneuraminate + lactoneotetraosylceramide -> CMP + sialyl-3-paragloboside | Golgi apparatus | 2.4.99.10 | ST3GAL6 | -
HMR_8326 | GDP-L-fucose + sialyl-3-paragloboside -> GDP + IV3NeuAc,III3Fuc-nLc4Cer | Golgi apparatus | 2.4.1.- | FUT9 | -
HMR_8327 | CMP-N-acetylneuraminate + sialyl-3-paragloboside -> 3,8-LD1 + CMP | Golgi apparatus | 2.4.99.- | ST8SIA5 | -
HMR_8291 | GDP-L-fucose + nLc6Cer -> GDP + VI2Fuc-nLc6 | Golgi apparatus | 2.4.1.69 | FUT1 or FUT2 | -
HMR_8292 | UDP-N-acetyl-D-galactosamine + VI2Fuc-nLc6 -> acgalfucgalacglcgal14acglcgalgluside heparan sulfate + UDP | Golgi apparatus | 2.4.1.40 | ABO or ENSG00000256062 | -
HMR_8293 | acgalfucgalacglcgal14acglcgalgluside heparan sulfate + UDP-galactose -> galacgalfucgalacglcgal14acglcgalgluside heparan sulfate + UDP | Golgi apparatus | 2.4.1.- | B3GNT3 | -
HMR_8294 | galacgalfucgalacglcgal14acglcgalgluside heparan sulfate + GDP-L-fucose -> fucgalacgalfucgalacglcgal14acglcgalgluside heparan sulfate + GDP | Golgi apparatus | 2.4.1.69 | FUT1 or FUT2 | -
HMR_8295 | fucgalacgalfucgalacglcgal14acglcgalgluside heparan sulfate + UDP-N-acetyl-D-galactosamine -> type IIIAb + UDP | Golgi apparatus | 2.4.1.40 | ABO or ENSG00000256062 | -
HMR_8298 | UDP-galactose + VI2Fuc-nLc6 -> galfucgalacglcgal14acglcgalgluside heparan sulfate + UDP | Golgi apparatus | 2.4.1.40 | ABO or ENSG00000256062 | -
HMR_8330 | GDP-L-fucose + VI2Fuc-nLc6 -> fucfucgalacglcgal14acglcgalgluside heparan sulfate + GDP | Golgi apparatus | 2.4.1.- | FUT9 | -
HMR_8331 | fucfucgalacglcgal14acglcgalgluside heparan sulfate + GDP-L-fucose -> fucfucfucgalacglcgal14acglcgalgluside heparan sulfate + GDP | Golgi apparatus | 2.4.1.- | FUT9 | -
HMR_8301 | 2 GDP-L-fucose + nLc6Cer -> fucfucgalacglcgalacglcgal14acglcgalgluside heparan sulfate + 2 GDP | Golgi apparatus | 2.4.1.69 | FUT1 or FUT2 | -
HMR_8302 | fucfucgalacglcgalacglcgal14acglcgalgluside heparan sulfate + 2 UDP-galactose -> galgalfucfucgalacglcgalacglcgal14acglcgalgluside heparan sulfate + 2 UDP | Golgi apparatus | 2.4.1.40 | ABO or ENSG00000256062 | -
HMR_8305 | nLc6Cer + UDP-N-acetylglucosamine -> nLc7Cer + UDP | Golgi apparatus | - | B3GNT2 | -
HMR_8306 | nLc7Cer + UDP-galactose -> nLc8Cer + UDP | Golgi apparatus | 2.4.1.- | B3GNT3 | -
HMR_8307 | GDP-L-fucose + nLc8Cer -> fucgalacglc13galacglcgal14acglcgalgluside heparan sulfate + GDP | Golgi apparatus | 2.4.1.- | FUT9 | -
HMR_8308 | fucgalacglc13galacglcgal14acglcgalgluside heparan sulfate + GDP-L-fucose -> fucfucgalacglc13galacglcgal14acglcgalgluside heparan sulfate + GDP | Golgi apparatus | 2.4.1.- | FUT9 | -
HMR_8309 | fucfucgalacglc13galacglcgal14acglcgalgluside heparan sulfate + GDP-L-fucose -> fucfucfucgalacglc13galacglcgal14acglcgalgluside heparan sulfate + GDP | Golgi apparatus | 2.4.1.- | FUT9 | -
HMR_8316 | nLc6Cer + UDP-N-acetylglucosamine -> G00077 + UDP | Golgi apparatus | 2.4.1.150 | GCNT2 | -
HMR_8317 | G00077 [Golgi apparatus] + UDP-galactose [Golgi apparatus] -> iso-nLc8Cer [cytosol] + UDP [Golgi apparatus] | several | 2.4.1.- | B3GNT3 | -
HMR_8332 | GDP-L-fucose + nLc6Cer -> GDP + V3Fuc-nLc6Cer | Golgi apparatus | 2.4.1.- | FUT9 | -
HMR_8333 | GDP-L-fucose + V3Fuc-nLc6Cer -> fucfuc132galacglcgal14acglcgalgluside heparan sulfate + GDP | Golgi apparatus | 2.4.1.- | FUT9 | -
HMR_8334 | GDP-L-fucose + nLc6Cer -> GDP + III3Fuc-nLc6Cer | Golgi apparatus | 2.4.1.- | FUT9 | -
HMR_8337 | CMP-N-acetylneuraminate + nLc6Cer -> CMP + VI3NeuAc-nLc6Cer | Golgi apparatus | 2.4.99.10 | ST3GAL6 | -

Genes: FUT1, FUT2, ABO, FUT5, FUT6, FUT3, ENSG00000256062, B3GNT5, B3GALT5, B3GNT3, B3GNT2, FUT9, GCNT2, ST3GAL4, ST3GAL3, ST3GAL6, ST8SIA5